Transport [c, lp] in Saccharomyces cerevisiae S288C
Subsystem of Model Exported from COBRA Toolbox (hongzhonglu/yeast_GEM_multi_omics_analysis), a genome-scale metabolic model of Saccharomyces cerevisiae S288C. It holds 34 reactions.

1. ergosterol transport
   ergosterol (s_0666) <-> ergosterol (s_0669)  (cytoplasm)

2. H+ diffusion
   H+ (s_0794) <-> H+ (s_0798)  (cytoplasm)

3. coenzyme A: cytoplasm to LP
   CoA (s_0529) <-> CoA (s_0531)  (cytoplasm)
   Note: MetaNetX ID curated (PR #220)

4. hexadecanoate (n-C16:0) transport, cytoplasm-lipid particle
   palmitate (s_1286) <-> palmitate (s_2846)  (cytoplasm)

5. hexadecenoate (n-C16:1) transport, cytoplasm-lipid particle
   palmitoleate (s_1293) <-> palmitoleate (s_2848)  (cytoplasm)

6. octadecanoate (n-C18:0) transport, cytoplasm-lipid particle
   stearate (s_1449) <-> stearate (s_2850)  (cytoplasm)

7. octadecenoate (n-C18:1) transport, cytoplasm-lipid particle
   oleate (s_1260) <-> oleate (s_2852)  (cytoplasm)

8. lauroyl-CoA transport, cytoplasm-lipid particle
   lauroyl-CoA (s_1073) <-> lauroyl-CoA (s_2843)  (cytoplasm)

9. myristoyl-CoA transport, cytoplasm-lipid particle
   myristoyl-CoA (s_1176) <-> myristoyl-CoA (s_2845)  (cytoplasm)

10. palmitoyl-CoA transport, cytoplasm-lipid particle
   palmitoyl-CoA (s_1302) <-> palmitoyl-CoA (s_2847)  (cytoplasm)

11. palmitoleoyl-CoA transport, cytoplasm-lipid particle
   palmitoleoyl-CoA(4-) (s_2877) <-> palmitoleoyl-CoA(4-) (s_2849)  (cytoplasm)

12. stearoyl-CoA transport, cytoplasm-lipid particle
   stearoyl-CoA (s_1454) <-> stearoyl-CoA (s_2851)  (cytoplasm)

13. oleoyl-CoA transport, cytoplasm-lipid particle
   oleoyl-CoA (s_1262) <-> oleoyl-CoA (s_2853)  (cytoplasm)

14. glycerol 3-phosphate transport, cytoplasm-lipid particle
   glycerol 3-phosphate (s_0767) <-> glycerol 3-phosphate (s_0769)  (cytoplasm)

15. dihydroxyacetone phosphate transport, cytoplasm-lipid particle
   dihydroxyacetone phosphate (s_0629) <-> dihydroxyacetone phosphate (s_0631)  (cytoplasm)

16. NADPH transport, cytoplasm-lipid particle
   NADPH (s_1212) <-> NADPH (s_2952)  (cytoplasm)

17. NADP(+) transport, cytoplasm-lipid particle
   NADP(+) (s_1207) <-> NADP(+) (s_2953)  (cytoplasm)

18. ATP transport, cytoplasm-lipid particle
   ATP (s_0434) <-> ATP (s_2840)  (cytoplasm)

19. AMP transport, cytoplasm-lipid particle
   AMP (s_0423) <-> AMP (s_2842)  (cytoplasm)

20. diphosphate transport, cytoplasm-lipid particle
   diphosphate (s_0633) <-> diphosphate (s_0635)  (cytoplasm)

21. diglyceride (1-16:0, 2-16:1) transport, cytoplasm-lipid particle
   diglyceride (1-16:0, 2-16:1) (s_3497) <-> diglyceride (1-16:0, 2-16:1) (s_3043)  (cytoplasm)

22. diglyceride (1-16:1, 2-16:1) transport, cytoplasm-lipid particle
   diglyceride (1-16:1, 2-16:1) (s_3500) <-> diglyceride (1-16:1, 2-16:1) (s_3047)  (cytoplasm)

23. diglyceride (1-18:0, 2-16:1) transport, cytoplasm-lipid particle
   diglyceride (1-18:0, 2-16:1) (s_3502) <-> diglyceride (1-18:0, 2-16:1) (s_3051)  (cytoplasm)

24. diglyceride (1-18:1, 2-16:1) transport, cytoplasm-lipid particle
   diglyceride (1-18:1, 2-16:1) (s_3504) <-> diglyceride (1-18:1, 2-16:1) (s_3055)  (cytoplasm)

25. diglyceride (1-16:0, 2-18:1) transport, cytoplasm-lipid particle
   diglyceride (1-16:0, 2-18:1) (s_3506) <-> diglyceride (1-16:0, 2-18:1) (s_3045)  (cytoplasm)

26. diglyceride (1-16:1, 2-18:1) transport, cytoplasm-lipid particle
   diglyceride (1-16:1, 2-18:1) (s_3508) <-> diglyceride (1-16:1, 2-18:1) (s_3049)  (cytoplasm)

27. diglyceride (1-18:0, 2-18:1) transport, cytoplasm-lipid particle
   diglyceride (1-18:0, 2-18:1) (s_3510) <-> diglyceride (1-18:0, 2-18:1) (s_3053)  (cytoplasm)

28. diglyceride (1-18:1, 2-18:1) transport, cytoplasm-lipid particle
   diglyceride (1-18:1, 2-18:1) (s_3512) <-> diglyceride (1-18:1, 2-18:1) (s_3057)  (cytoplasm)

29. H2O transport, cytoplasm-lipid particle
   H2O (s_0803) <-> H2O (s_3657)  (cytoplasm)

30. glycerol transport, lipid particle-cytoplasm
   glycerol (s_3684) <-> glycerol (s_0765)  (cytoplasm)

31. docosanoyl-CoA transport, lipid particle-cytoplasm
   docosanoyl-CoA (s_2872) <-> docosanoyl-CoA (s_2880)  (cytoplasm)

32. tetracosanoyl-CoA transport, lipid particle-cytoplasm
   tetracosanoyl-CoA (s_2874) <-> tetracosanoyl-CoA (s_1479)  (cytoplasm)

33. hexacosanoyl-CoA transport, lipid particle-cytoplasm
   hexacosanoyl-CoA (s_2876) <-> hexacosanoyl-CoA (s_0816)  (cytoplasm)

34. farnesyl diphosphate transport
   farnesyl diphosphate (s_0190) <-> farnesyl diphosphate (s_0692)  (cytoplasm)